coumarin biosynthesis (via 2-coumarate) in an organism or community that the file does not name
Subsystem of GCF_000154205.1_ASM15420v1_genomic (zimmmermann-kogadeeva-group/GEMsembler), a genome-scale metabolic model of an organism or community that the file does not name. It holds 15 reactions and 20 genes.

1. cellobiose glucohydrolase, EC 3.2.1.21
   H2O + CELB => 2 beta-D-Glucose  (cytosol)
   Genes: NZ_DS362220.1_41623_39449 or NZ_DS362223.1_67013_69217 or NZ_DS362232.1_66223_64130 or NZ_DS362233.1_73623_71461 or NZ_DS362239.1_136662_134482 or NZ_DS362239.1_1971_1 or NZ_DS362239.1_4354_2186 or NZ_DS362239.1_10263_7993 or NZ_DS362241.1_151371_149257 or NZ_DS362247.1_162725_160542 or NZ_DS362247.1_78846_76702 or NZ_DS362248.1_287189_289378 or NZ_DS362248.1_228541_226328 or NZ_DS362248.1_63760_65928 or NZ_DS362248.1_209389_207245 or NZ_DS362248.1_283086_285365 or NZ_DS362248.1_71045_73336 or NZ_DS362248.1_280930_282909 or NZ_DS362249.1_313044_310948 or NZ_DS362249.1_441661_443925

2. cellobiose glucohydrolase, EC 3.2.1.21
   H2O + CELB => 2 D-Glucose  (cytosol)
   Genes: NZ_DS362220.1_41623_39449 or NZ_DS362223.1_67013_69217 or NZ_DS362232.1_66223_64130 or NZ_DS362233.1_73623_71461 or NZ_DS362239.1_136662_134482 or NZ_DS362239.1_1971_1 or NZ_DS362239.1_4354_2186 or NZ_DS362239.1_10263_7993 or NZ_DS362241.1_151371_149257 or NZ_DS362247.1_162725_160542 or NZ_DS362247.1_78846_76702 or NZ_DS362248.1_287189_289378 or NZ_DS362248.1_228541_226328 or NZ_DS362248.1_63760_65928 or NZ_DS362248.1_209389_207245 or NZ_DS362248.1_283086_285365 or NZ_DS362248.1_71045_73336 or NZ_DS362248.1_280930_282909 or NZ_DS362249.1_313044_310948 or NZ_DS362249.1_441661_443925

3. beta-glucosidase (methyl-alpha-D-glucoside), EC 3.2.1.21
   H2O + alpha-Methyl-D-glucoside <=> D-Glucose + Methanol  (cytosol)
   Genes: NZ_DS362220.1_41623_39449 or NZ_DS362223.1_67013_69217 or NZ_DS362232.1_66223_64130 or NZ_DS362233.1_73623_71461 or NZ_DS362239.1_136662_134482 or NZ_DS362239.1_1971_1 or NZ_DS362239.1_4354_2186 or NZ_DS362239.1_10263_7993 or NZ_DS362241.1_151371_149257 or NZ_DS362247.1_162725_160542 or NZ_DS362247.1_78846_76702 or NZ_DS362248.1_287189_289378 or NZ_DS362248.1_228541_226328 or NZ_DS362248.1_63760_65928 or NZ_DS362248.1_209389_207245 or NZ_DS362248.1_283086_285365 or NZ_DS362248.1_71045_73336 or NZ_DS362248.1_280930_282909 or NZ_DS362249.1_313044_310948 or NZ_DS362249.1_441661_443925

4. beta-glucosidase, EC 3.2.1.21
   H2O + beta-Methylglucoside <=> D-Glucose + Methanol  (cytosol)
   Genes: NZ_DS362220.1_41623_39449 or NZ_DS362223.1_67013_69217 or NZ_DS362232.1_66223_64130 or NZ_DS362233.1_73623_71461 or NZ_DS362239.1_136662_134482 or NZ_DS362239.1_1971_1 or NZ_DS362239.1_4354_2186 or NZ_DS362239.1_10263_7993 or NZ_DS362241.1_151371_149257 or NZ_DS362247.1_162725_160542 or NZ_DS362247.1_78846_76702 or NZ_DS362248.1_287189_289378 or NZ_DS362248.1_228541_226328 or NZ_DS362248.1_63760_65928 or NZ_DS362248.1_209389_207245 or NZ_DS362248.1_283086_285365 or NZ_DS362248.1_71045_73336 or NZ_DS362248.1_280930_282909 or NZ_DS362249.1_313044_310948 or NZ_DS362249.1_441661_443925

5. beta-D-Glucosyl-2-coumarinate glucohydrolase, EC 3.2.1.21
   H2O + beta-D-Glucosyl-2-coumarinate => D-Glucose + 2-Coumarinate  (cytosol)
   Genes: NZ_DS362220.1_41623_39449 or NZ_DS362223.1_67013_69217 or NZ_DS362232.1_66223_64130 or NZ_DS362233.1_73623_71461 or NZ_DS362239.1_136662_134482 or NZ_DS362239.1_1971_1 or NZ_DS362239.1_4354_2186 or NZ_DS362239.1_10263_7993 or NZ_DS362241.1_151371_149257 or NZ_DS362247.1_162725_160542 or NZ_DS362247.1_78846_76702 or NZ_DS362248.1_287189_289378 or NZ_DS362248.1_228541_226328 or NZ_DS362248.1_63760_65928 or NZ_DS362248.1_209389_207245 or NZ_DS362248.1_283086_285365 or NZ_DS362248.1_71045_73336 or NZ_DS362248.1_280930_282909 or NZ_DS362249.1_313044_310948 or NZ_DS362249.1_441661_443925

6. D-Glucoside glucohydrolase, EC 3.2.1.21
   H2O + D-Glucoside => D-Glucose + ROH  (cytosol)
   Genes: NZ_DS362220.1_41623_39449 or NZ_DS362223.1_67013_69217 or NZ_DS362232.1_66223_64130 or NZ_DS362233.1_73623_71461 or NZ_DS362239.1_136662_134482 or NZ_DS362239.1_1971_1 or NZ_DS362239.1_4354_2186 or NZ_DS362239.1_10263_7993 or NZ_DS362241.1_151371_149257 or NZ_DS362247.1_162725_160542 or NZ_DS362247.1_78846_76702 or NZ_DS362248.1_287189_289378 or NZ_DS362248.1_228541_226328 or NZ_DS362248.1_63760_65928 or NZ_DS362248.1_209389_207245 or NZ_DS362248.1_283086_285365 or NZ_DS362248.1_71045_73336 or NZ_DS362248.1_280930_282909 or NZ_DS362249.1_313044_310948 or NZ_DS362249.1_441661_443925

7. Cyanoglycoside glucohydrolase, EC 3.2.1.21
   H2O + Cyanoglycoside => D-Glucose + Cyanohydrin  (cytosol)
   Genes: NZ_DS362220.1_41623_39449 or NZ_DS362223.1_67013_69217 or NZ_DS362232.1_66223_64130 or NZ_DS362233.1_73623_71461 or NZ_DS362239.1_136662_134482 or NZ_DS362239.1_1971_1 or NZ_DS362239.1_4354_2186 or NZ_DS362239.1_10263_7993 or NZ_DS362241.1_151371_149257 or NZ_DS362247.1_162725_160542 or NZ_DS362247.1_78846_76702 or NZ_DS362248.1_287189_289378 or NZ_DS362248.1_228541_226328 or NZ_DS362248.1_63760_65928 or NZ_DS362248.1_209389_207245 or NZ_DS362248.1_283086_285365 or NZ_DS362248.1_71045_73336 or NZ_DS362248.1_280930_282909 or NZ_DS362249.1_313044_310948 or NZ_DS362249.1_441661_443925
   KEGG R04949; MetaNetX MNXR109242

8. cellobiose glucohydrolase, EC 3.2.1.21
   H2O + beta-Cellobiose => 2 beta-D-Glucose  (cytosol)
   Genes: NZ_DS362220.1_41623_39449 or NZ_DS362223.1_67013_69217 or NZ_DS362232.1_66223_64130 or NZ_DS362233.1_73623_71461 or NZ_DS362239.1_136662_134482 or NZ_DS362239.1_1971_1 or NZ_DS362239.1_4354_2186 or NZ_DS362239.1_10263_7993 or NZ_DS362241.1_151371_149257 or NZ_DS362247.1_162725_160542 or NZ_DS362247.1_78846_76702 or NZ_DS362248.1_287189_289378 or NZ_DS362248.1_228541_226328 or NZ_DS362248.1_63760_65928 or NZ_DS362248.1_209389_207245 or NZ_DS362248.1_283086_285365 or NZ_DS362248.1_71045_73336 or NZ_DS362248.1_280930_282909 or NZ_DS362249.1_313044_310948 or NZ_DS362249.1_441661_443925

9. cellobiose glucohydrolase, EC 3.2.1.21
   H2O + alpha-Cellobiose => 2 ALPHA-D-GLUCOSE  (cytosol)
   Genes: NZ_DS362220.1_41623_39449 or NZ_DS362223.1_67013_69217 or NZ_DS362232.1_66223_64130 or NZ_DS362233.1_73623_71461 or NZ_DS362239.1_136662_134482 or NZ_DS362239.1_1971_1 or NZ_DS362239.1_4354_2186 or NZ_DS362239.1_10263_7993 or NZ_DS362241.1_151371_149257 or NZ_DS362247.1_162725_160542 or NZ_DS362247.1_78846_76702 or NZ_DS362248.1_287189_289378 or NZ_DS362248.1_228541_226328 or NZ_DS362248.1_63760_65928 or NZ_DS362248.1_209389_207245 or NZ_DS362248.1_283086_285365 or NZ_DS362248.1_71045_73336 or NZ_DS362248.1_280930_282909 or NZ_DS362249.1_313044_310948 or NZ_DS362249.1_441661_443925

10. Cyanoglycoside glucohydrolase, EC 3.2.1.21
   H2O + Cyanoglycoside => beta-D-Glucose + Cyanohydrin  (cytosol)
   Genes: NZ_DS362220.1_41623_39449 or NZ_DS362223.1_67013_69217 or NZ_DS362232.1_66223_64130 or NZ_DS362233.1_73623_71461 or NZ_DS362239.1_136662_134482 or NZ_DS362239.1_1971_1 or NZ_DS362239.1_4354_2186 or NZ_DS362239.1_10263_7993 or NZ_DS362241.1_151371_149257 or NZ_DS362247.1_162725_160542 or NZ_DS362247.1_78846_76702 or NZ_DS362248.1_287189_289378 or NZ_DS362248.1_228541_226328 or NZ_DS362248.1_63760_65928 or NZ_DS362248.1_209389_207245 or NZ_DS362248.1_283086_285365 or NZ_DS362248.1_71045_73336 or NZ_DS362248.1_280930_282909 or NZ_DS362249.1_313044_310948 or NZ_DS362249.1_441661_443925

11. Cyanoglycoside glucohydrolase, EC 3.2.1.21
   H2O + Cyanoglycoside => Cyanohydrin + ALPHA-D-GLUCOSE  (cytosol)
   Genes: NZ_DS362220.1_41623_39449 or NZ_DS362223.1_67013_69217 or NZ_DS362232.1_66223_64130 or NZ_DS362233.1_73623_71461 or NZ_DS362239.1_136662_134482 or NZ_DS362239.1_1971_1 or NZ_DS362239.1_4354_2186 or NZ_DS362239.1_10263_7993 or NZ_DS362241.1_151371_149257 or NZ_DS362247.1_162725_160542 or NZ_DS362247.1_78846_76702 or NZ_DS362248.1_287189_289378 or NZ_DS362248.1_228541_226328 or NZ_DS362248.1_63760_65928 or NZ_DS362248.1_209389_207245 or NZ_DS362248.1_283086_285365 or NZ_DS362248.1_71045_73336 or NZ_DS362248.1_280930_282909 or NZ_DS362249.1_313044_310948 or NZ_DS362249.1_441661_443925

12. beta-D-Glucosyl-2-coumarinate glucohydrolase, EC 3.2.1.21
   H2O + beta-D-Glucosyl-2-coumarinate => beta-D-Glucose + 2-Coumarinate  (cytosol)
   Genes: NZ_DS362220.1_41623_39449 or NZ_DS362223.1_67013_69217 or NZ_DS362232.1_66223_64130 or NZ_DS362233.1_73623_71461 or NZ_DS362239.1_136662_134482 or NZ_DS362239.1_1971_1 or NZ_DS362239.1_4354_2186 or NZ_DS362239.1_10263_7993 or NZ_DS362241.1_151371_149257 or NZ_DS362247.1_162725_160542 or NZ_DS362247.1_78846_76702 or NZ_DS362248.1_287189_289378 or NZ_DS362248.1_228541_226328 or NZ_DS362248.1_63760_65928 or NZ_DS362248.1_209389_207245 or NZ_DS362248.1_283086_285365 or NZ_DS362248.1_71045_73336 or NZ_DS362248.1_280930_282909 or NZ_DS362249.1_313044_310948 or NZ_DS362249.1_441661_443925

13. beta-D-Glucosyl-2-coumarinate glucohydrolase, EC 3.2.1.21
   H2O + beta-D-Glucosyl-2-coumarinate => 2-Coumarinate + ALPHA-D-GLUCOSE  (cytosol)
   Genes: NZ_DS362220.1_41623_39449 or NZ_DS362223.1_67013_69217 or NZ_DS362232.1_66223_64130 or NZ_DS362233.1_73623_71461 or NZ_DS362239.1_136662_134482 or NZ_DS362239.1_1971_1 or NZ_DS362239.1_4354_2186 or NZ_DS362239.1_10263_7993 or NZ_DS362241.1_151371_149257 or NZ_DS362247.1_162725_160542 or NZ_DS362247.1_78846_76702 or NZ_DS362248.1_287189_289378 or NZ_DS362248.1_228541_226328 or NZ_DS362248.1_63760_65928 or NZ_DS362248.1_209389_207245 or NZ_DS362248.1_283086_285365 or NZ_DS362248.1_71045_73336 or NZ_DS362248.1_280930_282909 or NZ_DS362249.1_313044_310948 or NZ_DS362249.1_441661_443925

14. 1,4-beta-D-Glucan glucohydrolase, EC 3.2.1.21
   H2O + Cellulose => beta-D-Glucose  (cytosol)
   Genes: NZ_DS362220.1_41623_39449 or NZ_DS362223.1_67013_69217 or NZ_DS362232.1_66223_64130 or NZ_DS362233.1_73623_71461 or NZ_DS362239.1_136662_134482 or NZ_DS362239.1_1971_1 or NZ_DS362239.1_4354_2186 or NZ_DS362239.1_10263_7993 or NZ_DS362241.1_151371_149257 or NZ_DS362247.1_162725_160542 or NZ_DS362247.1_78846_76702 or NZ_DS362248.1_287189_289378 or NZ_DS362248.1_228541_226328 or NZ_DS362248.1_63760_65928 or NZ_DS362248.1_209389_207245 or NZ_DS362248.1_283086_285365 or NZ_DS362248.1_71045_73336 or NZ_DS362248.1_280930_282909 or NZ_DS362249.1_313044_310948 or NZ_DS362249.1_441661_443925

15. Extracellular cellulose degradation, EC 3.2.1.21
   499 H2O + Cellulose-e0 => 500 D-Glucose  (extracellular space)
   Genes: NZ_DS362220.1_41623_39449 or NZ_DS362223.1_67013_69217 or NZ_DS362232.1_66223_64130 or NZ_DS362233.1_73623_71461 or NZ_DS362239.1_136662_134482 or NZ_DS362239.1_1971_1 or NZ_DS362239.1_4354_2186 or NZ_DS362239.1_10263_7993 or NZ_DS362241.1_151371_149257 or NZ_DS362247.1_162725_160542 or NZ_DS362247.1_78846_76702 or NZ_DS362248.1_287189_289378 or NZ_DS362248.1_228541_226328 or NZ_DS362248.1_63760_65928 or NZ_DS362248.1_209389_207245 or NZ_DS362248.1_283086_285365 or NZ_DS362248.1_71045_73336 or NZ_DS362248.1_280930_282909 or NZ_DS362249.1_313044_310948 or NZ_DS362249.1_441661_443925

Genes: NZ_DS362220.1_41623_39449, NZ_DS362223.1_67013_69217, NZ_DS362232.1_66223_64130, NZ_DS362233.1_73623_71461, NZ_DS362239.1_136662_134482, NZ_DS362239.1_1971_1, NZ_DS362239.1_4354_2186, NZ_DS362239.1_10263_7993, NZ_DS362241.1_151371_149257, NZ_DS362247.1_162725_160542, NZ_DS362247.1_78846_76702, NZ_DS362248.1_287189_289378, NZ_DS362248.1_228541_226328, NZ_DS362248.1_63760_65928, NZ_DS362248.1_209389_207245, NZ_DS362248.1_283086_285365, NZ_DS362248.1_71045_73336, NZ_DS362248.1_280930_282909, NZ_DS362249.1_313044_310948, NZ_DS362249.1_441661_443925